Fatty Acid Metabolism in an organism or community that the file does not name
Subsystem of SRR9219826.asm1 (Gibbons-Lab/2021_microbiome_course_data), a genome-scale metabolic model of an organism or community that the file does not name. It holds 59 reactions and 11 genes.
The model file names no subsystems; reactions are grouped by the subsystem or pathway that their identifiers have in BiGG, VMH, KEGG or MetaCyc, so a group may be only a fragment of its pathway.

1. 3R 3 Hydroxypentanoyl CoA reductase (3HPTNCOAR)
   3-Hydroxypentoyl-CoA + NADP+ → 3 Oxopentanoyl CoA + H+ + NADPH  (cytosol)
   Genes: k141_39_131

2. 3 Oxopentanoyl CoA thiolase (KAT33)
   3 Oxopentanoyl CoA + CoA → Acetyl-CoA + Propanoyl-CoA  (cytosol)

3. Fatty acid synthase  n C80   lumped reaction (FAS80_L), EC 2.3.1.85
   Acetyl-CoA + 8 H+ + 3 Malonyl CoA + 6 NADPH → 3 CO2 + 4 CoA + 2 H2O + 6 NADP+ + Octanoate (n-C8:0)  (cytosol)
   Genes: k141_55_102

4. Fatty acid synthase  n C100 (FAS100), EC 2.3.1.85
   3 H+ + Malonyl CoA + 2 NADPH + Octanoate (n-C8:0) → CO2 + CoA + Decanoate (n-C10:0) + H2O + 2 NADP+  (cytosol)
   Genes: k141_55_102

5. Fatty acid synthase  n C120 (FAS120), EC 2.3.1.85
   Decanoate (n-C10:0) + 3 H+ + Malonyl CoA + 2 NADPH → CO2 + CoA + Dodecanoate (n-C12:0) + H2O + 2 NADP+  (cytosol)
   Genes: k141_55_102

6. Fatty acid synthase  n C140 (FAS140), EC 2.3.1.85
   Dodecanoate (n-C12:0) + 3 H+ + Malonyl CoA + 2 NADPH → CO2 + CoA + H2O + 2 NADP+ + Tetradecanoate (n-C14:0)  (cytosol)
   Genes: k141_55_102

7. Fatty acid oxidation (tetradecanoate) (FAO1)
   ATP + 7 CoA + 6 FAD + 6 H2O + 6 NAD+ + Tetradecanoate (n-C14:0) → 7 Acetyl-CoA + AMP + 6 FADH2 + 6 H+ + 6 NADH + Diphosphate  (cytosol)
   Genes: k141_39_131

8. Fatty acid synthase  n C160 (FAS160), EC 2.3.1.85
   3 H+ + Malonyl CoA + 2 NADPH + Tetradecanoate (n-C14:0) → CO2 + CoA + H2O + Hexadecanoate (n-C16:0) + 2 NADP+  (cytosol)
   Genes: k141_55_102

9. Fatty acid oxidation (n-C16:0) (FAO2)
   ATP + 8 CoA + 7 FAD + 7 H2O + Hexadecanoate (n-C16:0) + 7 NAD+ → 8 Acetyl-CoA + AMP + 7 FADH2 + 7 H+ + 7 NADH + Diphosphate  (cytosol)
   Genes: k141_39_131

10. Fatty acid synthase  n C180 (FAS180), EC 2.3.1.85
   3 H+ + Hexadecanoate (n-C16:0) + Malonyl CoA + 2 NADPH → CO2 + CoA + H2O + 2 NADP+ + Octadecanoate (n-C18:0)  (cytosol)
   Genes: k141_55_102

11. Fatty acid oxidation (octadecanoate) (FAO3)
   ATP + 9 CoA + 8 FAD + 8 H2O + 8 NAD+ + Octadecanoate (n-C18:0) → 9 Acetyl-CoA + AMP + 8 FADH2 + 8 H+ + 8 NADH + Diphosphate  (cytosol)
   Genes: k141_39_131

12. Fatty acid synthase  n C181 (FAS181)
   4 H+ + Hexadecanoate (n-C16:0) + Malonyl CoA + 3 NADPH + O2 → CO2 + CoA + 3 H2O + 3 NADP+ + Octadecenoate (n-C18:1)  (cytosol)
   Genes: k141_55_102

13. FAO10
   ATP + 9 CoA + 7 FAD + 8 H2O + 8 NAD+ + Octadecenoate (n-C18:1) → 9 Acetyl-CoA + AMP + 7 FADH2 + 8 H+ + 8 NADH + Diphosphate  (cytosol)
   Genes: k141_39_131

14. Fatty acid synthase  n C161 (FAS161)
   4 H+ + Malonyl CoA + 3 NADPH + O2 + Tetradecanoate (n-C14:0) → CO2 + CoA + 3 H2O + Hexadecenoate (n-C16:1) + 3 NADP+  (cytosol)
   Genes: k141_55_102

15. FAO11
   ATP + 8 CoA + 6 FAD + 7 H2O + Hexadecenoate (n-C16:1) + 7 NAD+ → 8 Acetyl-CoA + AMP + 6 FADH2 + 7 H+ + 7 NADH + Diphosphate  (cytosol)
   Genes: k141_39_131

16. Long-Chain-Fatty-Acid Coenzyme A Ligase (HMR_0188)
   ATP + CoA + Dodecanoate (n-C12:0) → AMP + Dodecanoyl-CoA (n-C12:0CoA) + Diphosphate  (cytosol)
   Genes: k141_38_104 or k141_39_80 or k141_41_1 or k141_49_98

17. Stearoyl CoA desaturase  n C180CoA   n C181CoA (DESAT18), EC 1.14.19.1
   H+ + NADPH + O2 + Stearoyl-CoA (n-C18:0CoA) → 2 H2O + NADP+ + Octadecenoyl-CoA (n-C18:1CoA)  (cytosol)

18. 3 hydroxyacyl CoA dehydratase  3 hydroxyheptanoyl CoA (ECOAH14)
   H2O + Hep 2 enoyl CoA ⇌ 3 Hydroxyheptanoyl CoA  (cytosol)
   Genes: k141_39_131

19. 3 hydroxyacyl CoA dehydrogenase   3 oxoheptaryl CoA (HACD10i)
   3 Hydroxyheptanoyl CoA + NAD+ → 3 oxoheptanoyl CoA + H+ + NADH  (cytosol)
   Genes: k141_39_131

20. 3 hydroxyacyl CoA dehydratase  3 hydroxynonanoyl CoA (ECOAH15)
   H2O + Nona 2 enoyl CoA ⇌ 3 Hydroxynonanoyl CoA  (cytosol)
   Genes: k141_39_131

21. 3 hydroxyacyl CoA dehydrogenase  3 oxononaryl CoA (HACD11i)
   3 Hydroxynonanoyl CoA + NAD+ → 3 Oxononanoyl CoA + H+ + NADH  (cytosol)
   Genes: k141_39_131

22. 3 hydroxyacyl CoA dehydratase  3 hydroxyphenyldecanoyl CoA (ECOAH16)
   H2O + Phenyl deca 2 enoyl CoA ⇌ 3 Hydroxyphenyldecanoyl CoA  (cytosol)
   Genes: k141_39_131

23. 3 hydroxyacyl CoA dehydrogenase  3 oxophenydecanoyl CoA (HACD12i)
   3 Hydroxyphenyldecanoyl CoA + NAD+ → 3 Oxophenyldecanoyl CoA + H+ + NADH  (cytosol)
   Genes: k141_39_131

24. 3 hydroxyacyl CoA dehydratase  3 hydroxyphenylnonanoyl CoA (ECOAH17)
   H2O + Phenyl nona 2 enoyl CoA ⇌ 3 Hydroxyphenylnonanoyl CoA  (cytosol)
   Genes: k141_39_131

25. 3 hydroxyacyl CoA dehydrogenase  3 oxophenynonanoyl CoA (HACD13i)
   3 Hydroxyphenylnonanoyl CoA + NAD+ → 3 Oxophenylnonanoyl CoA + H+ + NADH  (cytosol)
   Genes: k141_39_131

26. 3 hydroxyacyl CoA dehydratase  3 hydroxyphenyloctanoyl CoA (ECOAH18)
   H2O + Phenyl octa 2 enoyl CoA ⇌ 3 Hydroxyphenyloctanoyl CoA  (cytosol)
   Genes: k141_39_131

27. 3 hydroxyacyl CoA dehydrogenase  3 oxophenyoctanoyl CoA (HACD14i)
   3 Hydroxyphenyloctanoyl CoA + NAD+ → 3 Oxophenyloctanoyl CoA + H+ + NADH  (cytosol)
   Genes: k141_39_131

28. 3 hydroxyacyl CoA dehydratase  3 hydroxyphenylheptanoyl CoA (ECOAH19)
   H2O + Phenyl hepta 2 enoyl CoA ⇌ 3 Hydroxyphenylheptanoyl CoA  (cytosol)
   Genes: k141_39_131

29. 3 hydroxyacyl CoA dehydrogenase  3 oxophenyheptanoyl CoA (HACD15i)
   3 Hydroxyphenylheptanoyl CoA + NAD+ → 3 Oxophenylheptanoyl CoA + H+ + NADH  (cytosol)
   Genes: k141_39_131

30. 3 hydroxyacyl CoA dehydratase  3 hydroxyphenylhexanoyl CoA (ECOAH20)
   H2O + Phenyl hexa 2 enoyl CoA ⇌ 3 Hydroxyphenylhexanoyl CoA  (cytosol)
   Genes: k141_39_131

31. 3 hydroxyacyl CoA dehydrogenase  3 oxophenyhexanoyl CoA (HACD16i)
   3 Hydroxyphenylhexanoyl CoA + NAD+ → 3 Oxophenylhexanoyl CoA + H+ + NADH  (cytosol)
   Genes: k141_39_131

32. 3 hydroxyacyl CoA dehydratase  3 hydroxyphenylpentanoyl CoA (ECOAH21)
   H2O + Phenyl pent 2 enoyl CoA ⇌ 3 Hydroxyphenylpentanoyl CoA  (cytosol)
   Genes: k141_39_131

33. 3 hydroxyacyl CoA dehydrogenase  3 oxophenypentanoyl CoA (HACD17i)
   3 Hydroxyphenylpentanoyl CoA + NAD+ → 3 Oxophenylpentanoyl CoA + H+ + NADH  (cytosol)
   Genes: k141_39_131

34. 3 hydroxyacyl CoA dehydratase  3 hydroxyphenylbutyryl CoA (ECOAH22)
   H2O + 4 Phenyl but 2 enoyl CoA ⇌ 3 Hydroxyphenylbutanoyl CoA  (cytosol)
   Genes: k141_39_131

35. 3 hydroxyacyl CoA dehydrogenase  3 oxophenybutyryl CoA (HACD18i)
   3 Hydroxyphenylbutanoyl CoA + NAD+ → 3 Oxophenylbutanoyl CoA + H+ + NADH  (cytosol)
   Genes: k141_39_131

36. 3 hydroxyacyl CoA dehydratase  3 hydroxy 6 acetylthiohexanoyl CoA (ECOAH23)
   6 acetylthiohex 2 enoyl CoA + H2O ⇌ 3 Hydroxy 6 acetylthiohexanoyl CoA  (cytosol)
   Genes: k141_39_131

37. 3 hydroxyacyl CoA dehydrogenase  3 oxo 6acetylthiohexanoyl CoA (HACD19i)
   3 Hydroxy 6 acetylthiohexanoyl CoA + NAD+ → 3 Oxo 6 acetylthiohexanoyl CoA + H+ + NADH  (cytosol)
   Genes: k141_39_131

38. 3 hydroxyacyl CoA dehydratase  3 hydroxy  7Z  tetradecenyl CoA (ECOAH27)
   S 3 hydroxy 7Z tetradecenyl CoA ⇌ H2O + Trans cis tetradeca 2 7 dienoyl CoA  (cytosol)
   Genes: k141_39_131

39. 3 hydroxyacyl CoA dehydratase  3 hydroxy  5Z  dodedecenyl CoA (ECOAH28)
   S 3 hydroxy 5Z dodedecenyl CoA ⇌ Trans cis dodedeca 2 5 dienoyl CoA + H2O  (cytosol)
   Genes: k141_39_131

40. 3 hydroxyacyl CoA dehydratase  3 hydroxy  5Z  tetradecenyl CoA (ECOAH31)
   3-hydroxy-(5Z)-dodecenoyl-CoA ⇌ H2O + Trans cis tetradeca 2 5 dienoyl CoA  (cytosol)
   Genes: k141_39_131

41. 3 hydroxyacyl CoA dehydratase  3 hydroxy  5Z 8Z  tetradec dienyl CoA (ECOAH36)
   S 3 hydroxy 5Z 8Z tetradecedienyl CoA ⇌ H2O + Trans cis cis tetradec 2 5 8 trienoyl CoA  (cytosol)
   Genes: k141_39_131

42. 3 hydroxyacyl CoA dehydratase  3 hydroxy  6Z  dodedecenyl CoA (ECOAH37)
   S 3 hydroxy 6Z dodedecenyl CoA ⇌ Trans cis dodedec 2 6 dienoyl CoA + H2O  (cytosol)
   Genes: k141_39_131

43. 3 hydroxyacyl CoA dehydratase  3 hydroxy  4Z  decenyl CoA (ECOAH38)
   3 Hydroxy 4Z decenoyl CoA ⇌ 2 trans 4 cis decadienoyl CoA + H2O  (cytosol)
   Genes: k141_39_131

44. 2 4 dienoyl CoA reductase (24DECOAR)
   2 trans 4 cis decadienoyl CoA + H+ + NADPH → Trans-Dec-2-enoyl-CoA + NADP+  (cytosol)
   Genes: k141_17_53

45. Linoleoyl-CoA hydrolase (18:2(9Z,12Z)) (FACOAE1829Z12Z), EC 3.1.2.2
   H2O + Linoleic coenzyme A → CoA + H+ + Linoleic acid (all cis C18:2) n-6  (cytosol)
   Genes: k141_55_269

46. Fatty acid  CoA ligase  tetradecenoate (FACOAL141), EC 6.2.1.3
   ATP + CoA + Tetradecenoate (n-C14:1) → AMP + Diphosphate + Tetradecenoyl-CoA (n-C14:1CoA)  (cytosol)
   Genes: k141_38_104 or k141_39_19 or k141_39_80 or k141_41_1 or k141_49_98

47. Fatty acid  CoA ligase  hexanoate (FACOAL60i)
   ATP + CoA + Hexanoate (n-C6:0) → AMP + Hexanoyl-CoA (n-C6:0CoA) + Diphosphate  (cytosol)

48. 3 hydroxyacyl CoA dehydrogenase  3 oxo  7Z  tetradecenyl CoA (HACD22i)
   S 3 hydroxy 7Z tetradecenyl CoA + NAD+ → 3 oxo 7Z tetradecenyl CoA + H+ + NADH  (cytosol)
   Genes: k141_39_131

49. 3 hydroxyacyl CoA dehydrogenase  3 oxo  5Z  dodedecenyl CoA (HACD23i)
   S 3 hydroxy 5Z dodedecenyl CoA + NAD+ → 3 oxo 5Z dodedecenyl CoA + H+ + NADH  (cytosol)
   Genes: k141_39_131

50. 3 hydroxyacyl CoA dehydrogenase  3 oxo  5Z  tetradecenyl CoA (HACD26i)
   3-hydroxy-(5Z)-dodecenoyl-CoA + NAD+ → 3 oxo 5Z tetradecenyl CoA + H+ + NADH  (cytosol)
   Genes: k141_39_131

51. 3 hydroxyacyl CoA dehydrogenase  3 oxo  5Z 8Z  tetradec dienyl CoA (HACD31i)
   S 3 hydroxy 5Z 8Z tetradecedienyl CoA + NAD+ → 3 oxo 5Z 8Z tetradec dienyl CoA + H+ + NADH  (cytosol)
   Genes: k141_39_131

52. 3 hydroxyacyl CoA dehydrogenase  3 oxo  6Z  dodedecenyl CoA (HACD32i)
   S 3 hydroxy 6Z dodedecenyl CoA + NAD+ → 3 oxo 6Z dodedecenyl CoA + H+ + NADH  (cytosol)
   Genes: k141_39_131

53. 3 hydroxyacyl CoA dehydrogenase  3 oxo  4Z  decenyl CoA (HACD33i)
   3 Hydroxy 4Z decenoyl CoA + NAD+ → 3 oxo 4Z decenoyl CoA + H+ + NADH  (cytosol)
   Genes: k141_39_131

54. Palmitoyl Coenzyme A Hydrolase (HMR_0260)
   H2O + Vaccenyl coenzyme A → CoA + H+ + Vaccenic acid  (cytosol)
   Genes: k141_55_269

55. Malonyl-CoA Decarboxylase cytoplasmic (MCD), EC 4.1.1.9
   H+ + Malonyl CoA → Acetyl-CoA + CO2  (cytosol)
   Genes: k141_55_100 and k141_55_101

56. Fatty acid CoA thioesterase  pentanoate (FACOAE50)
   H2O + Pentanoyl-CoA → CoA + H+ + Pentanoate  (cytosol)
   Genes: k141_55_269

57. Fatty acid  CoA ligase  pentanoate (FACOAL50i)
   ATP + CoA + Pentanoate → AMP + Diphosphate + Pentanoyl-CoA  (cytosol)

58. Fatty acid CoA thioesterase  heptanoate (FACOAE70)
   H2O + Heptanoyl-COA → CoA + H+ + Heptanoate  (cytosol)
   Genes: k141_55_269

59. Acyl-CoA synthetase (7:0) (FACOAL_70_c)
   ATP + CoA + Heptanoate → AMP + Heptanoyl-COA + Diphosphate  (cytosol)
   Genes: k141_39_19 or k141_49_98

Genes: k141_17_53, k141_39_131, k141_55_269, k141_38_104, k141_39_19, k141_39_80, k141_41_1, k141_49_98, k141_55_102, k141_55_100, k141_55_101